2702.181 (emmamglass/bacterialvaginosis_interactions): D-Glutamine and D-glutamate metabolism
Organism: Gardnerella vaginalis
3 reactions and 3 genes.
The model file names no subsystems; reactions are grouped by the subsystem or pathway that their identifiers have in BiGG, VMH, KEGG or MetaCyc, so a group may be only a fragment of its pathway.
Identifiers like gva:HMPREF0424_0440 are KEGG genes, often of other species, which seem to stand in for this genome's matching genes.

reaction | equation | compartment | EC | gene rule | PMID
rxn00193_c: Glutamate Racemase | L-Glutamate <=> D-Glutamate | cytosol | 5.1.1.3 | gva:HMPREF0424_0440 | -
rxn02008_c: UDP-N-acetylmuramoyl-L-alanine:D-glutamate ligase(ADP-forming) | UDP-N-acetylmuramoyl-L-alanine + ATP + D-Glutamate => UDP-N-acetylmuramoyl-L-alanyl-D-glutamate + ADP + Phosphate + H+ | cytosol | 6.3.2.9 | gva:HMPREF0424_1103 | -
rxn02286_c: UDP-N-acetylmuramate:L-alanine ligase (ADP-forming) | UDP-MurNAc + ATP + L-Alanine => UDP-N-acetylmuramoyl-L-alanine + ADP + Phosphate + H+ | cytosol | 6.3.2.8 | gva:HMPREF0424_1100 | -

Genes: gva:HMPREF0424_0440, gva:HMPREF0424_1100, gva:HMPREF0424_1103